One subsystem of Subdoligranulum_variabile_DSM_15176_fna_assembly_RAST_fbamodel_SEED_model (hzauzqy/Exogenous-Nutrients), a genome-scale metabolic model of Subdoligranulum variabile DSM 15176: 10 reactions and 23 genes.
The model file names no subsystems; reactions are grouped by the subsystem or pathway that their identifiers have in BiGG, VMH, KEGG or MetaCyc, so a group may be only a fragment of its pathway.

1. maltose glucohydrolase, EC 3.2.1.20
   H2O + Maltose -> 2 D-Glucose  (cytosol_0)
   Genes: COBRAProtein128

2. Amylomaltase (maltotetraose), EC 2.4.1.25, 2.4.1.8, 3.2.1.20
   Maltose + Maltotetraose <-> D-Glucose + Maltopentaose  (cytosol_0)
   Genes: COBRAProtein216 or COBRAProtein217

3. Maltose phosphate 1 beta D glucosyltransferase, EC 2.4.1.8
   Maltose + Phosphate <-> D-Glucose + beta-D-Glucose 1-phosphate  (cytosol_0)
   Genes: COBRAProtein211 or COBRAProtein212

4. Amylomaltase (maltopentaose), EC 2.4.1.25, 2.4.1.8, 3.2.1.20
   Maltose + Maltopentaose <-> D-Glucose + Maltohexaose  (cytosol_0)
   Genes: COBRAProtein217 or COBRAProtein216

5. Amylomaltase (maltotriose), EC 2.4.1.25, 2.4.1.8, 3.2.1.20
   Maltose + Amylotriose <-> D-Glucose + Maltotetraose  (cytosol_0)
   Genes: COBRAProtein216 or COBRAProtein217

6. cellobiose phosphate alpha D glucosyltransferase, EC 2.4.1.20
   Phosphate + CELB <-> D-Glucose + Glucose-1-phosphate  (cytosol_0)
   Genes: COBRAProtein628 or COBRAProtein629

7. ATP alpha D glucose 1 phosphate adenylyltransferase, EC 2.7.7.27
   ATP + Glucose-1-phosphate -> PPi + ADPglucose  (cytosol_0)
   Genes: COBRAProtein266 and COBRAProtein267

8. Maltose alpha-D-glucosylmutase, EC 5.4.99.16
   Maltose <-> TRHL  (cytosol_0)
   Genes: COBRAProtein226

9. Maltose-6'-phosphate 6-phosphoglucohydrolase, EC 3.2.1.122
   H2O + maltose-6-phosphate -> D-Glucose + D-glucose-6-phosphate  (cytosol_0)
   Genes: COBRAProtein550

10. cellobiose glucohydrolase, EC 3.2.1.21, 3.2.1.74
   H2O + CELB -> 2 D-Glucose  (cytosol_0)
   Genes: COBRAProtein564 or COBRAProtein565 or COBRAProtein571 or COBRAProtein570 or COBRAProtein574 or COBRAProtein566 or COBRAProtein569 or COBRAProtein563 or COBRAProtein572 or COBRAProtein567 or COBRAProtein568 or COBRAProtein573

Genes: COBRAProtein128, COBRAProtein216, COBRAProtein217, COBRAProtein226, COBRAProtein266, COBRAProtein267, COBRAProtein211, COBRAProtein212, COBRAProtein550, COBRAProtein564, COBRAProtein565, COBRAProtein571, COBRAProtein570, COBRAProtein574, COBRAProtein566, COBRAProtein569, COBRAProtein563, COBRAProtein572, COBRAProtein567, COBRAProtein568, COBRAProtein573, COBRAProtein628, COBRAProtein629

Subsystem: Starch and sucrose metabolism